Amino Acid Metabolism in an organism or community that the file does not name
Subsystem of Saldivar2024 - iAS473 - Methylacidiphilum fumariolicum - GEM (zoey-rw/soil_microbe_GEMs), a genome-scale metabolic model of an organism or community that the file does not name. It holds 5 reactions and 5 genes.
The model file names no subsystems; reactions are grouped by the subsystem or pathway that their identifiers have in BiGG, VMH, KEGG or MetaCyc, so a group may be only a fragment of its pathway.

1. L-alanine dehydrogenase, EC 1.4.1.1
   L-alanine + NAD+ + H2O <=> ammonium + NADH + H+ + pyruvate  (cytosol)
   Genes: ald [KZZ20_RS07660]

2. Citramalate synthase, EC 2.3.1.182
   acetyl-CoA + pyruvate + H2O <=> CoA + (R)-citramalate + H+  (cytosol)
   Genes: cimA [KZZ20_RS04035]

3. 3-methylmalate hydratase, EC 4.2.1.35
   H2O + citraconate <=> (2R,3S)-3-methylmalate  (cytosol)
   Genes: KZZ20_RS07030

4. L-glutamate γ-semialdehyde dehydrogenase, EC 1.2.1.88
   L-glutamate-5-semialdehyde + NAD+ + H2O => L-glutamate + NADH + 2 H+  (cytosol)
   Genes: putA [KZZ20_RS10140]

5. Ornithine transacetylase, EC 2.3.1.35
   L-glutamate + N-acetyl-L-ornithine => N-acetyl-L-glutamate + L-ornithine  (cytosol)
   Genes: argJ [KZZ20_RS04980]

Genes: ald, argJ, cimA, KZZ20_RS07030, putA